One subsystem of Lactobacillus plantarum strain Lp510 (Tjmoutinho/Lactobacillus), a genome-scale metabolic model of Lactiplantibacillus plantarum: 3 reactions and 5 genes.
The model file names no subsystems; reactions are grouped by the subsystem or pathway that their identifiers have in BiGG, VMH, KEGG or MetaCyc, so a group may be only a fragment of its pathway.

1. 4-hydroxy-5-phenyltetrahydro-1,3-oxazin-2-one:NAD+ oxidoreductase, EC 1.1.1.1
   NAD + 4-Hydroxy-5-phenyltetrahydro-1,3-oxazin-2-one <=> NADH + H+ + 5-Phenyl-1,3-oxazinane-2,4-dione  (cytosol)
   Genes: 1590_._587_._peg_._1969 or 1590_._587_._peg_._2129 or 1590_._587_._peg_._2675 or 1590_._587_._peg_._2880 or 1590_._587_._peg_._911

2. alcophosphamide:NAD+ oxidoreductase, EC 1.1.1.1
   NADH + H+ + Aldophosphamide <=> NAD + Alcophosphamide  (cytosol)
   Genes: 1590_._587_._peg_._1969 or 1590_._587_._peg_._2129 or 1590_._587_._peg_._2675 or 1590_._587_._peg_._2880 or 1590_._587_._peg_._911

3. 2-phenyl-1,3-propanediol monocarbamate:NAD+ oxidoreductase, EC 1.1.1.1
   NAD + 2-Phenyl-1,3-propanediol monocarbamate <=> NADH + H+ + 3-Carbamoyl-2-phenylpropionaldehyde  (cytosol)
   Genes: 1590_._587_._peg_._1969 or 1590_._587_._peg_._2129 or 1590_._587_._peg_._2675 or 1590_._587_._peg_._2880 or 1590_._587_._peg_._911

Subsystem: Drug metabolism - cytochrome P450